Path2Models BMID000000140451: Ethylbenzene degradation
Organism: Micrococcus luteus (strain ATCC 4698 / DSM 20030 / JCM 1464 / NBRC 3333 / NCIMB 9278 / NCTC 2665 / VKM Ac-2230)
1 reaction and 2 genes.
The model assigns no subsystems; reactions are grouped by the KEGG pathway of their KEGG reaction, so a group may be only a fragment of its pathway. Arrows are two-way because the pipeline did not curate directions.

reaction | equation | compartment | EC | gene rule | PMID
MNXR16109_i: R05440 | H(+) + NADH(2-) + ethylbenzene + dioxygen ⇌ cis-1,2-dihydro-3-ethylcatechol + NAD(+) | intracellular | 1.14.12.- | Mlut_20060 or Mlut_20070 | -